One subsystem of A_putredinis (behzadk/ParaGEM), a genome-scale metabolic model of an organism or community that the file does not name: 3 reactions and 3 genes.
The model file names no subsystems; reactions are grouped by the subsystem or pathway that their identifiers have in BiGG, VMH, KEGG or MetaCyc, so a group may be only a fragment of its pathway.

1. DCMP deaminase, EC 3.5.4.12
   DCMP + H+ + H2O ⇌ DUMP + Ammonium  (cytosol)
   Genes: EDS03275_1

2. ITP:cytidine 5'-phosphotransferase, EC 2.7.1.48
   Cytidine + ITP → CMP + H+ + IDP  (cytosol)
   Genes: EDS02401_1

3. Uridine kinase (ITP:Uridine), EC 2.7.1.48
   ITP + Uridine → H+ + IDP + UMP  (cytosol)
   Genes: EDS02401_1 or EDS04733_1

Genes: EDS03275_1, EDS02401_1, EDS04733_1

Subsystem: Pyrimidine metabolism